Bacteroides_SEED_model (itsamit/Type-2-diabetes): Amino sugar and nucleotide sugar metabolism
Organism: an organism or community that the file does not name
13 reactions and 11 genes.
The model file names no subsystems; reactions are grouped by the subsystem or pathway that their identifiers have in BiGG, VMH, KEGG or MetaCyc, so a group may be only a fragment of its pathway.

reaction | equation | compartment | EC | gene rule | PMID
ATP:L-arabinose 1-phosphotransferase | ATP + L-Arabinose <=> ADP + H+ + beta-L-Arabinose 1-phosphate | cytosol_0 | 2.7.1.46 | fig|6666666.865181.peg.1951 | -
CDP-3,6-dideoxy-D-glucose 2-epimerase | CDPparatose <=> CDPtyvelose | cytosol_0 | 5.1.3.10 | fig|6666666.865181.peg.399 | -
UDP glucose 4 6 hydro lyase UDP 4 dehydro 6 deoxy D glucose forming | UDP-glucose <=> H2O + UDP-4-oxo-6-deoxy-D-glucose | cytosol_0 | 4.2.1.76 | fig|6666666.865181.peg.1479 | -
UDP-N-acetylmuramate:NADP+ oxidoreductase | NADP + UDP-MurNAc <=> NADPH + H+ + UDP-N-acetylglucosamine enolpyruvate | cytosol_0 | 1.1.1.158, 1.3.1.98 | fig|6666666.865181.peg.612 | -
Phosphoenolpyruvate UDP N acetyl D glucosamine 1 carboxyvinyl transferase | UDP-N-acetylglucosamine + Phosphoenolpyruvate <=> Phosphate + UDP-N-acetylglucosamine enolpyruvate | cytosol_0 | 2.5.1.7 | fig|6666666.865181.peg.1632 | -
ATP:D-galacturonate 1-phosphotransferase | ATP + D-Galacturonate <=> ADP + H+ + D-Galacturonate 1-phosphate | cytosol_0 | 2.7.1.44 | fig|6666666.865181.peg.980 | -
D-Glucosamine 1-phosphate 1,6-phosphomutase | D-Glucosamine1-phosphate <=> D-Glucosamine phosphate | cytosol_0 | 5.4.2.10 | fig|6666666.865181.peg.1563 | -
D glucosamine 6 phosphate aminohydrolase ketol isomerizing | H2O + D-Glucosamine phosphate => NH3 + D-fructose-6-phosphate | cytosol_0 | 3.5.99.6 | fig|6666666.865181.peg.2016 or fig|6666666.865181.peg.1869 | -
Acetyl-CoA:D-glucosamine-1-phosphate N-acetyltransferase | D-Glucosamine1-phosphate + Acetyl-CoA => N-Acetyl-D-glucosamine1-phosphate + H+ + CoA | cytosol_0 | 2.3.1.157 | unknown gene | -
UTP:N-acetyl-alpha-D-glucosamine-1-phosphate uridylyltransferase | N-Acetyl-D-glucosamine1-phosphate + UTP => UDP-N-acetylglucosamine + PPi | cytosol_0 | 2.7.7.23 | unknown gene | -
UDP-N-acetyl-D-glucosamine 2-epimerase | H2O + UDP-N-acetylglucosamine => UDP + N-Acetyl-D-mannosamine | cytosol_0 | 3.2.1.183, 5.1.3.14 | fig|6666666.865181.peg.399 | -
UDP-N-acetyl-D-glucosamine 4-epimerase | UDP-N-acetylglucosamine <=> UDP-N-acetyl-D-galactosamine | cytosol_0 | 5.1.3.2, 5.1.3.7 | fig|6666666.865181.peg.2639 or fig|6666666.865181.peg.55 | -
UDP-N-acetyl-D-glucosamine 2-epimerase | UDP-N-acetylglucosamine <=> UDP-N-acetyl-D-mannosamine | cytosol_0 | 5.1.3.14 | fig|6666666.865181.peg.399 | -